Energy Metabolism in an organism or community that the file does not name
Subsystem of GintestinalisAssemblageADH (maureencarey/paradigm), a genome-scale metabolic model of an organism or community that the file does not name. It holds 7 reactions and 3 genes.
The model file names no subsystems; reactions are grouped by the subsystem or pathway that their identifiers have in BiGG, VMH, KEGG or MetaCyc, so a group may be only a fragment of its pathway.

1. Rubredoxin oxygen reductase (ROO)
   4 H+ + O2 + 4 Rubredoxin reduced → 2 H2O + 4 Rubredoxin oxidized  (cytoplasm)
   Genes: DHA2_10358-t26_1-p1

2. ATP synthase (10 protons for three ATP) (ATPS10_3)
   3 ADP [cytoplasm] + 10 H+ [extracellular] + 3 Phosphate [cytoplasm] → 3 ATP [cytoplasm] + 3 H2O [cytoplasm] + 7 H+ [cytoplasm]
   Genes: DHA2_12216-t26_1-p1

3. NADH dehydrogenase (NADHDH)
   3 H+ [cytoplasm] + NADH [cytoplasm] + Ubiquinone [cytoplasm] → 2 H+ [extracellular] + NAD+ [cytoplasm] + Ubiquinol [cytoplasm]
   Genes: DHA2_6304-t26_1-p1

4. Quinon:iron(III) oxidoreductase (FERIRDe)
   2 Iron (Fe3+) [extracellular] + Ubiquinol [cytoplasm] → 2 Fe2+ [extracellular] + 2 H+ [extracellular] + Ubiquinone [cytoplasm]

5. Ferredoxin NADPH linked hydrogenase (HYDFDN2r)
   Ferredoxin (oxidized form 4:2) + 2 Hydrogen + NADP+ → Ferredoxin (reduced form 4:2) + 3 H+ + NADPH  (cytoplasm)
   Genes: DHA2_6304-t26_1-p1

6. Ferredoxin NADH linked hydrogenase (HYDFDN)
   Ferredoxin (reduced form 4:2) + 3 H+ + NADH → Ferredoxin (oxidized form 4:2) + 2 Hydrogen + NAD+  (cytoplasm)
   Genes: DHA2_6304-t26_1-p1

7. Official Name Ferredoxin hydrogenase (HYDFDi)
   Ferredoxin (reduced form 4:2) + 2 H+ → Ferredoxin (oxidized form 4:2) + Hydrogen  (cytoplasm)
   Genes: DHA2_6304-t26_1-p1